Cardiolipin Biosynthesis CL(10:0/15:0/i-19:0/a-21:0) (SMP0178093)

Organism: Homo sapiens
Category: Metabolic

Summary
Cardiolipin (CL) is an important component of the inner mitochondrial membrane where it constitutes about 20% of the total lipid composition. It is essential for the optimal function of numerous enzymes that are involved in mitochondrial energy metabolism (Wikipedia). Cardiolipin biosynthesis occurs mainly in the mitochondria, but there also exists an alternative synthesis route for CDP-diacylglycerol that takes place in the endoplasmic reticulum. This second route may supplement this pathway. All membrane-localized enzymes are coloured dark green in the image. First, dihydroxyacetone phosphate (or glycerone phosphate) from glycolysis is used by the cytosolic enzyme glycerol-3-phosphate dehydrogenase [NAD(+)] to synthesize sn-glycerol 3-phosphate. Second, the mitochondrial outer membrane enzyme glycerol-3-phosphate acyltransferase esterifies an acyl-group to the sn-1 position of sn-glycerol 3-phosphate to form 1-acyl-sn-glycerol 3-phosphate (lysophosphatidic acid or LPA). Third, the enzyme 1-acyl-sn-glycerol-3-phosphate acyltransferase converts LPA into phosphatidic acid (PA or 1,2-diacyl-sn-glycerol 3-phosphate) by esterifying an acyl-group to the sn-2 position of the glycerol backbone. PA is then transferred to the inner mitochondrial membrane to continue cardiolipin synthesis. Fourth, magnesium-dependent phosphatidate cytidylyltransferase catalyzes the conversion of PA into CDP-diacylglycerol. Fifth, CDP-diacylglycerol--glycerol-3-phosphate 3-phosphatidyltransferase synthesizes phosphatidylglycerophosphate (PGP). Sixth, phosphatidylglycerophosphatase and protein-tyrosine phosphatase dephosphorylates PGP to form phosphatidylglycerol (PG). Last, cardiolipin synthase catalyzes the synthesis of cardiolipin by transferring a phosphatidyl group from a second CDP-diacylglycerol to PG. It requires a divalent metal cation cofactor.

References
PMID 16678169, PMID 21173190, PMID 22409430, PMID 18238778, PMID 16460752, PMID 24549054, PMID 7772607, PMID 14702039, PMID 17974005